Phosphatidylcholine/Phosphatidylethanolamine Biosynthesis PC(i-17:0/i-17:0) | PE(i-17:0/i-17:0) (SMP0100184, PW101211)

Organism: Caenorhabditis elegans
Category: Metabolite Pathway / Metabolic

Summary:
Phosphatidylcholines (PC) are a class of phospholipids that incorporate a phosphocholine headgroup into a diacylglycerol backbone. They are the most abundant phospholipid in eukaryotic cell membranes and has both structural and signalling roles. In eukaryotes, there exist two phosphatidylcholine biosynthesis pathways: the Kennedy pathway and the methylation pathway. The Kennedy pathway begins with the direct phosphorylation of free choline into phosphocholine followed by conversion into CDP-choline and subsequently phosphatidylcholine. It is the major synthesis route in animals. In the visualization, all enzymes that are dark green in colour are membrane-localized. The first reaction of the Kennedy pathway involves the cytosol-localized enzyme choline/ethanolamine kinase catalyzing the conversion of choline into phosphocholine. Second, choline-phosphate cytidylyltransferase, localized to the endoplasmic reticulum membrane, catalyzes the conversion of phosphocholine to CDP-choline. Last, choline/ethanolaminephosphotransferase catalyzes phosphatidylcholine biosynthesis from CDP-choline. It requires either magnesium or manganese ions as cofactors. A parallel Kennedy pathway forms phosphatidylethanolamine from ethanolamine. Phosphatidylethanolamines (PE) are a class of phospholipids that incorporate a phosphoric acid headgroup into a diacylglycerol backbone. They are the second most abundant phospholipid in eukaryotic cell membranes, and contrary to phosphatidylcholine, they are concentrated with phosphatidylserine in the cell membrane's inner leaflet. Phosphatidylethanolamine is also synthesized from phosphatidylserine at the mitochondrial inner membrane by phosphatidylserine decarboxylase. Phosphatidylserine, itself, is synthesized using a base-exchange reaction with phosphatidylcholine. This reaction is catalyzed by phosphatidylserine synthase which is located in the endoplasmic reticulum membrane.

Proteins:
PhosphatidylSerine SYnthase (pssy-1, Q09643); Phosphocholine CYtidylylTransferase (pcyt-2.1, X5LPX5); Putative choline-phosphate cytidylyltransferase (pcyt-1, P49583); Phosphatidylserine decarboxylase proenzyme, mitochondrial (psd-1, Q10949); Choline/EthanolaminePhosphoTransferase (cept-1, G5EC09); Putative choline kinase B3 (ckb-3, P46560)

Metabolites:
Adenosine diphosphate; Adenosine triphosphate; CDP-Choline; CDP-Ethanolamine; Carbon dioxide; Choline; Cytidine monophosphate; Cytidine triphosphate; DG(i-17:0/i-17:0/0:0); Ethanolamine; Hydrogen Ion; L-Serine; O-Phosphoethanolamine; PC(i-17:0/i-17:0); PE(i-17:0/i-17:0); PS(i-17:0/i-17:0); Phosphorylcholine; Pyrophosphate

Steps:
1. Ethanolamine + Adenosine triphosphate => Adenosine diphosphate + Hydrogen Ion + O-Phosphoethanolamine; catalysed by Putative choline kinase B3 (ckb-3); EC 2.7.1.82
2. Cytidine triphosphate + O-Phosphoethanolamine => CDP-Ethanolamine + Pyrophosphate; catalysed by Phosphocholine CYtidylylTransferase (pcyt-2.1); EC 2.7.7.14
3. CDP-Ethanolamine + DG(i-17:0/i-17:0/0:0) => Cytidine monophosphate + PE(i-17:0/i-17:0); catalysed by Choline/EthanolaminePhosphoTransferase (cept-1)
4. Transport: PE(i-17:0/i-17:0) [Endoplasmic Reticulum Membrane] => PE(i-17:0/i-17:0) [Mitochondrial Inner Membrane]
5. Transport: PS(i-17:0/i-17:0) [Endoplasmic Reticulum Membrane] => PS(i-17:0/i-17:0) [Mitochondrial Inner Membrane]
6. PS(i-17:0/i-17:0) => Carbon dioxide + PE(i-17:0/i-17:0); catalysed by Phosphatidylserine decarboxylase proenzyme, mitochondrial (psd-1)
7. L-Serine + PC(i-17:0/i-17:0) => Choline + PS(i-17:0/i-17:0); catalysed by PhosphatidylSerine SYnthase (pssy-1); EC 2.7.8.-
8. Choline + Adenosine triphosphate => Adenosine diphosphate + Phosphorylcholine; catalysed by Putative choline kinase B3 (ckb-3)
9. Cytidine triphosphate + Phosphorylcholine => CDP-Choline + Pyrophosphate; catalysed by Putative choline-phosphate cytidylyltransferase (pcyt-1); EC 2.7.7.15
10. DG(i-17:0/i-17:0/0:0) + CDP-Choline => Cytidine monophosphate + Hydrogen Ion + PC(i-17:0/i-17:0); catalysed by Choline/EthanolaminePhosphoTransferase (cept-1)

References:
PMID 28978773, PMID 26121959, PMID 9851916, PMID 12758145